allComparisonData (diCenzo-GC/Tn-Core): Glycine, serine and threonine metabolism
Organism: an organism or community that the file does not name
11 reactions and 11 genes.
The model file names no subsystems; reactions are grouped by the subsystem or pathway that their identifiers have in BiGG, VMH, KEGG or MetaCyc, so a group may be only a fragment of its pathway.

1. L-Homoserine:NADP+ oxidoreductase, EC 1.1.1.3
   NADP + L-Homoserine <-> H+ + NADPH + L-Aspartate4-semialdehyde  (cytosol)
   Genes: smc00293
   Note: PROTEIN_ASSOCIATION:thrA;KEGG_RID:R01775;PROTEIN_CLASS:1.1.1.3

2. L-Homoserine:NAD+ oxidoreductase, EC 1.1.1.3
   NAD + L-Homoserine <-> H+ + NADH + L-Aspartate4-semialdehyde  (cytosol)
   Genes: smc00293
   Note: PROTEIN_ASSOCIATION:thrA;KEGG_RID:R01773;PROTEIN_CLASS:1.1.1.3

3. ATP:L-homoserine O-phosphotransferase, EC 2.7.1.39
   ATP + L-Homoserine <-> ADP + O-Phospho-L-homoserine  (cytosol)
   Genes: smc00017
   Note: PROTEIN_ASSOCIATION:(sma1760 or thrB);KEGG_RID:R01771;PROTEIN_CLASS:2.7.1.39

4. O-Phospho-L-homoserine phospho-lyase (adding water), EC 4.2.3.1, 4.2.99.2
   H2O + O-Phospho-L-homoserine -> L-Threonine + H+ + Phosphate  (cytosol)
   Genes: smc00077
   Note: PROTEIN_ASSOCIATION:(thrC2 or thrC1);KEGG_RID:R01466;PROTEIN_CLASS:4.2.99.2

5. L-Threonine:NAD+ oxidoreductase, EC 1.1.1.103
   L-Threonine + NAD <-> H+ + NADH + L-2-Amino-acetoacetate  (cytosol)
   Genes: smc01564
   Note: PROTEIN_ASSOCIATION:tdh;KEGG_RID:R01465;PROTEIN_CLASS:1.1.1.103

6. Succinyl-CoA:glycine C-succinyl-transferase(decarboxylating), EC 2.3.1.29
   Glycine + Acetyl-CoA <-> CoA + L-2-Amino-acetoacetate  (cytosol)
   Genes: smc01565
   Note: PROTEIN_ASSOCIATION:kbl;KEGG_RID:R00371;PROTEIN_CLASS:2.3.1.29

7. 5,10-Methylenetetrahydrofolate:glycine hydroxymethyltransferase, EC 2.1.2.1
   Glycine + H2O + 5-10-Methylenetetrahydrofolate <-> L-Serine + Tetrahydrofolate  (cytosol)
   Genes: smc01770
   Note: PROTEIN_ASSOCIATION:(glyA2 or glyA);KEGG_RID:R00945;PROTEIN_CLASS:2.1.2.1

8. L-Serine hydro-lyase (adding indoleglycerol-phosphate), EC 4.2.1.20
   L-Serine + Indoleglycerol phosphate -> H2O + Glyceraldehyde3-phosphate + L-Tryptophan  (cytosol)
   Genes: smc02765 and smc02766
   Note: PROTEIN_ASSOCIATION:(trpA and trpB);KEGG_RID:R02722;PROTEIN_CLASS:4.2.1.20

9. Succinyl-CoA:glycine C-succinyl-transferase(decarboxylating), EC 2.3.1.37
   Glycine + H+ + Succinyl-CoA -> CoA + CO2 + 5-Aminolevulinate  (cytosol)
   Genes: smc03104
   Note: PROTEIN_ASSOCIATION:hemA;KEGG_RID:R00830;PROTEIN_CLASS:2.3.1.37

10. ATP:L-aspartate 4-phosphotransferase, EC 2.7.2.4
   H+ + ATP + L-Aspartate <-> ADP + 4-Phospho-L-aspartate  (cytosol)
   Genes: smc02438
   Note: PROTEIN_ASSOCIATION:lysC;KEGG_RID:R00480;PROTEIN_CLASS:2.7.2.4

11. L-Aspartate-4-semialdehyde:NADP+ oxidoreductase (phosphorylating), EC 1.2.1.11
   NADPH + 4-Phospho-L-aspartate -> NADP + Phosphate + L-Aspartate4-semialdehyde  (cytosol)
   Genes: smc04410
   Note: PROTEIN_ASSOCIATION:asd;KEGG_RID:R02291;PROTEIN_CLASS:1.2.1.11

Genes: smc00293, smc00077, smc02765, smc02766, smc00017, smc01770, smc03104, smc01565, smc02438, smc04410, smc01564